Glycolysis/Gluconeogenesis in an organism or community that the file does not name
Subsystem of Model Exported from COBRA Toolbox (LucaKristinas/msc-thesis-metabolism-to-ecology), a genome-scale metabolic model of an organism or community that the file does not name. It holds 12 reactions and 14 genes.

reaction | equation | compartment | EC | gene rule | PMID
phosphoglycerate mutase | D-Glycerate 2-phosphate <=> 3-Phospho-D-glycerate | cytosol | 5.4.2.11, 5.4.2.12 | I3242_08375 or I3242_03805 or I3242_03340 or I3242_06035 or I3242_09705 | -
Lumped reaction for: NTPP6, PGK | 2 ATP + H2O + 3-Phospho-D-glycerate => H+ + AMP + Diphosphate + ADP + 3-Phospho-D-glyceroyl phosphate | cytosol | - | - | -
hexokinase (D-fructose:ATP); fructokinase | ATP + D-Fructose => ADP + H+ + D-Fructose 6-phosphate | cytosol | 2.7.1.4 | I3242_06600 | -
glucose-6-phosphate isomerase | D-Glucose 6-phosphate <=> D-Fructose 6-phosphate | cytosol | 5.3.1.9 | I3242_01745 | -
Glucose-6-phosphate isomerase | beta-D-glucose 6-phosphate <=> D-Fructose 6-phosphate | cytosol | 5.3.1.9 | I3242_01745 | -
glukokinase/hexokinase (glc-A) | ATP + alpha-D-Glucose => ADP + H+ + D-Glucose 6-phosphate | cytosol | 2.7.1.2 | I3242_06595 or I3242_08180 | -
phosphoglucomutase | D-Glucose 1-phosphate <=> D-Glucose 6-phosphate | cytosol | 5.4.2.2 | I3242_08505 | -
aldose-1-epimerase (glucose) | alpha-D-Glucose <=> beta-D-Glucose | cytosol | 5.1.3.3 | I3242_06505 or I3242_06500 | -
glukokinase | ATP + beta-D-Glucose => ADP + H+ + beta-D-glucose 6-phosphate | cytosol | 2.7.1.2 | I3242_06595 or I3242_08180 | -
triose-phosphate isomerase | Dihydroxyacetone phosphate <=> Glyceraldehyde 3-phosphate | cytosol | 5.3.1.1 | I3242_05780 | -
Lumped reaction for: ENO, GLYALDDr, GAPD | D-Glycerate 2-phosphate + 2 NAD+ + D-Glyceraldehyde + Phosphate + Glyceraldehyde 3-phosphate => Phosphoenolpyruvate + 3 H+ + 2 NADH + D-Glycerate + 3-Phospho-D-glyceroyl phosphate | cytosol | - | - | -
pyruvate kinase | ADP + H+ + Phosphoenolpyruvate => ATP + Pyruvate | cytosol | 2.7.1.40 | I3242_03260 | -

Genes: I3242_08375, I3242_03805, I3242_03340, I3242_06035, I3242_09705, I3242_03260, I3242_06600, I3242_06595, I3242_08180, I3242_06505, I3242_06500, I3242_05780, I3242_01745, I3242_08505